Pathway: Sphingolipid metabolism - Bifidobacterium breve S27
KEGG pathway bbrs00600
Organism: Bifidobacterium breve S27 (Prokaryotes > Bacteria > Actinomycetota > Bifidobacterium)
Genes are placed on KEGG's reference pathway by orthology. The organism may not use every step.
Class: Metabolism > Lipid metabolism

## Reactions
* Digalactosylceramide => Galactosylceramide. Digalactosylceramide + H2O <=> Galactosylceramide + D-Galactose (R04019, EC 3.2.1.22). Catalysed by alpha-galactosidase: BS27_0297, aga (BS27_1854).
* Lactosylceramide => Glucosylceramide. Lactosylceramide + H2O <=> Glucosylceramide + D-Galactose (R03355, EC 3.2.1.23). Catalysed by beta-galactosidase: BS27_0010, lacZ4 (BS27_1534).
* GM4 => Galactosylceramide. Galactosylceramide + N-Acetylneuraminate <=> GM4 + H2O (R04018, EC 3.2.1.18). Catalysed by sialidase-1: BS27_0176.
* alpha-D-Galactosyl-(1->4)-beta-D-galactosyl-(1->4)-beta-D-glucosyl-(1<->1)-ceramide => Lactosylceramide. alpha-D-Galactosyl-(1->4)-beta-D-galactosyl-(1->4)-beta-D-glucosyl-(1<->1)-ceramide + H2O <=> D-Galactose + Lactosylceramide (R03618, EC 3.2.1.22). Catalysed by alpha-galactosidase: BS27_0297, aga.
* GM3 => Lactosylceramide. Lactosylceramide + N-Acetylneuraminate <=> GM3 + H2O (R03491, EC 3.2.1.18). Catalysed by sialidase-1: BS27_0176.
